Arginine and proline metabolism in Bacteroides uniformis ATCC 8492
Subsystem of EMBL GEMs Bacteroides uniformis ATCC 8492, a genome-scale metabolic model of Bacteroides uniformis ATCC 8492. It holds 19 reactions and 15 genes.
The model file names no subsystems; reactions are grouped by the subsystem or pathway that their identifiers have in BiGG, VMH, KEGG or MetaCyc, so a group may be only a fragment of its pathway.

1. Acetylornithine deacetylase, EC 3.5.1.16
   N2-Acetyl-L-ornithine + H2O => Acetate + Ornithine  (cytosol)
   Genes: QWU49_RS03010 [WP_005830364_1]

2. Ornithine carbamoyltransferase, EC 2.1.3.3
   Carbamoyl phosphate + Ornithine <=> L-Citrulline + H+ + Phosphate  (cytosol)
   Genes: QWU49_RS02405 [WP_005825157_1]

3. Argininosuccinate synthase, EC 6.3.4.5
   L-Aspartate + ATP + L-Citrulline => AMP + N(omega)-(L-Arginino)succinate + H+ + Diphosphate  (cytosol)
   Genes: QWU49_RS02280 [WP_005825117_1]

4. Argininosuccinate lyase, EC 4.3.2.1
   N(omega)-(L-Arginino)succinate <=> L-Arginine + Fumarate  (cytosol)
   Genes: argH [WP_005825140_1]

5. Arginine decarboxylase, EC 4.1.1.19
   L-Arginine + H+ => Agmatine + CO2  (cytosol)
   Genes: speA [WP_005825878_1]

6. Acetylornithine transaminase, EC 2.6.1.11
   N2-Acetyl-L-ornithine + 2-Oxoglutarate <=> N-Acetyl-L-glutamate 5-semialdehyde + L-Glutamate  (cytosol)
   Genes: QWU49_RS02295 [WP_005825124_1]

7. N-acetyl-g-glutamyl-phosphate reductase, EC 1.2.1.38
   N-Acetyl-L-glutamate 5-semialdehyde + NADP+ + Phosphate <=> N-Acetyl-L-glutamyl 5-phosphate + H+ + NADPH  (cytosol)
   Genes: argC [WP_005825122_1]

8. N-acetylornithine deacetylase
   N-Acetyl-L-glutamate 5-semialdehyde + H2O => Acetate + L-Glutamate 5-semialdehyde  (cytosol)
   Genes: QWU49_RS03010 [WP_005830364_1]

9. L-glutamate 5-semialdehyde dehydratase (spontaneous)
   L-Glutamate 5-semialdehyde => 1-Pyrroline-5-carboxylate + H+ + H2O  (cytosol)
   Genes: none (spontaneous)

10. Pyrroline-5-carboxylate reductase, EC 1.5.1.2
   1-Pyrroline-5-carboxylate + 2 H+ + NADPH => NADP+ + L-Proline  (cytosol)
   Genes: proC [WP_005825128_1]

11. Pyrroline-5-carboxylate reductase(nadh), EC 1.5.99.8
   1-Pyrroline-5-carboxylate + 2 H+ + NADH => NAD+ + L-Proline  (cytosol)
   Genes: proC [WP_005825128_1]

12. N-acetylglutamate synthase, EC 2.3.1.1
   Acetyl-CoA + L-Glutamate => N-Acetyl-L-glutamate + CoA + H+  (cytosol)

13. Acetylglutamate kinase, EC 2.7.2.8
   N-Acetyl-L-glutamate + ATP => N-Acetyl-L-glutamyl 5-phosphate + ADP  (cytosol)
   Genes: argB [WP_005825877_1]

14. Glutamate 5-kinase, EC 2.7.2.11
   ATP + L-Glutamate => ADP + L-Glutamate 5-phosphate  (cytosol)
   Genes: proB [WP_005825155_1]

15. Glutamate-5-semialdehyde dehydrogenase, EC 1.2.1.41
   L-Glutamate 5-phosphate + H+ + NADPH => L-Glutamate 5-semialdehyde + NADP+ + Phosphate  (cytosol)
   Genes: QWU49_RS02400 [WP_005825156_1]

16. Glutamate 5 semialdehyde dehydrogenase, EC 1.2.1.41
   L-Glutamate 5-phosphate + H+ + NADH => L-Glutamate 5-semialdehyde + NAD+ + Phosphate  (cytosol)
   Genes: QWU49_RS02400 [WP_005825156_1]

17. Aminopeptidase (pro-gly)
   H2O + L-Prolinylglycine => Glycine + L-Proline  (cytosol)
   Genes: QWU49_RS10380 [WP_005826398_1] or QWU49_RS08015 [WP_008665648_1]

18. Arginine decarboxylase, EC 4.1.1.19
   L-Arginine + H+ => Agmatine + CO2  (periplasm)
   Genes: speA [WP_005825878_1]

19. Carbamoyl-phosphate synthase (glutamine-hydrolysing), EC 6.3.5.5
   2 ATP + L-Glutamine + H2O + Bicarbonate => 2 ADP + Carbamoyl phosphate + L-Glutamate + 2 H+ + Phosphate  (cytosol)
   Genes: carB [WP_034525538_1] or (carA [WP_005827621_1] and carB [WP_034525538_1])